Oxidative phosphorylation in Homo sapiens
Subsystem of blankName (saracardoso/Metabolic_Models), a genome-scale metabolic model of Homo sapiens. It holds 10 reactions and 100 genes.

reaction | equation | compartment | EC | gene rule | PMID
MAR03975 | H2O + PPi -> H+ + 2 Pi | endoplasmic reticulum | 3.6.1.1 | LHPP or PPA2 or PRUNE1 or PPA1 | 10542310, 16300924
MAR03977 | H2O + PPi -> H+ + 2 Pi | cytosol | 3.6.1.1 | LHPP or PPA2 or PRUNE1 or PPA1 | 10542310, 16300924
MAR03979 | H2O + PPi -> H+ + 2 Pi | peroxisome | 3.6.1.1 | LHPP or PPA2 or PRUNE1 or PPA1 | 10542310, 16300924
MAR06911 | FADH2 + ubiquinone <-> FAD + ubiquinol | mitochondria | 1.5.5.1 | ETFB or ETFA or SDHC or ETFDH | -
MAR06912 | H2O + PPi -> H+ + 2 Pi | mitochondria | 3.6.1.1 | LHPP or PPA2 or PRUNE1 or PPA1 | 10542310, 16300924
MAR06916 | ADP [mitochondria] + Pi [mitochondria] + 3 H+ [inner mitochondria] -> ATP [mitochondria] + 2 H+ [mitochondria] + H2O [mitochondria] | several | 3.6.1.3, 3.6.1.5, 3.6.3.1, 3.6.3.10, 3.6.3.14, 3.6.3.8, 3.6.3.9, 3.6.4.3, 3.6.4.4, 3.6.4.6, 3.6.4.12, 3.6.4.13 | ATP5F1D and ATP5F1B and ATP5PB and ATP5F1E and ATP5MC2 and ATP5F1A and ATP5MC3 and ATP5PF and ATP5MJ and ATP5MC1 and ATP5F1C and ATP5MG and ATP5PD and ATP5ME and ATP5MK and MT-ATP6 and MT-ATP8 and ATP5MF and ATP5PO | 2687158
MAR06921 | 5 H+ [mitochondria] + NADH [mitochondria] + ubiquinone [mitochondria] -> NAD+ [mitochondria] + ubiquinol [mitochondria] + 4 H+ [inner mitochondria] | several | 1.6.5.3 | NDUFAB1 and NDUFS1 and NDUFB4 and NDUFB2 and NDUFB7 and NDUFC1 and NDUFS8 and NDUFS7 and NDUFB3 and NDUFA8 and NDUFA1 and NDUFA5 and NDUFA10 and NDUFA2 and NDUFB5 and NDUFA9 and NDUFB10 and NDUFS6 and NDUFB11 and NDUFB9 and NDUFC2 and NDUFS2 and NDUFV3 and NDUFS4 and NDUFB6 and NDUFB8 and NDUFV1 and NDUFS5 and NDUFA3 and NDUFA11 and NDUFV2 and NDUFB1 and NDUFA12 and NDUFA6 and NDUFA13 and COXFA4 and MT-ND6 and MT-ND2 and MT-ND5 and MT-ND3 and MT-ND4 and MT-ND1 and MT-ND4L and NDUFS3 | 8443209
MAR06914 | 4 ferrocytochrome C [mitochondria] + 8 H+ [mitochondria] + O2 [mitochondria] -> 4 ferricytochrome C [mitochondria] + 2 H2O [mitochondria] + 4 H+ [inner mitochondria] | several | 1.9.3.1 | COX6A1 and COX7A2 and COX6B1 and COX7C and COX4I2 and COX4I1 and COX7B and COX5B and COX6A2 and COX6B2 and COX7A1 and COX6C and COX7B2 and COX8A and COX5A and COX8C and MT-CO2 and MT-CO1 and MT-CO3 | 3030416
MAR06918 | 2 ferricytochrome C [mitochondria] + 2 H+ [mitochondria] + ubiquinol [mitochondria] -> 2 ferrocytochrome C [mitochondria] + ubiquinone [mitochondria] + 4 H+ [inner mitochondria] | several | 1.10.2.2 | UQCRC1 and UQCR11 and UQCRC2 and UQCRB and UQCRQ and UQCRFS1 and UQCRH and CYC1 and UQCR10 and MT-CYB | 459885
CYOOm3i | 4 ferrocytochrome C [mitochondria] + 7.92 H+ [mitochondria] + O2 [mitochondria] -> 4 ferricytochrome C [mitochondria] + 1.96 H2O [mitochondria] + 0.02 O2- [mitochondria] + 4 H+ [inner mitochondria] | several | - | COX6A1 and COX7A2 and COX6B1 and COX7C and COX4I2 and COX4I1 and COX7B and COX5B and COX6A2 and COX6B2 and COX7A1 and COX6C and COX7B2 and COX8A and COX5A and COX8C and MT-CO2 and MT-CO1 and MT-CO3 | - Closed in the default model.